One subsystem of blankName (QuantitativeBiology/ai-hackathon-humangem), a genome-scale metabolic model of Homo sapiens: 18 reactions and 13 genes.

reaction | equation | compartment | EC | gene rule | PMID
MAR03275 | FAD + linoleoyl-CoA -> FADH2 + trans,cis,cis-2,9,12-octadecatrienoyl-CoA | mitochondria | 1.3.8.7, 1.3.8.8, 1.3.8.9, 1.3.99.- | ACADVL or ACADL or ACADM or ACAD9 | 8973539, 10407780, 11356167
MAR03277 | H2O + trans,cis,cis-2,9,12-octadecatrienoyl-CoA -> (3S)-3-hydroxylinoleoyl-CoA | mitochondria | 4.2.1.17 | HADHA | 9920399, 10407780, 7923814, 9568246
MAR03278 | (3S)-3-hydroxylinoleoyl-CoA + NAD+ -> 3-oxolinoleoyl-CoA + H+ + NADH | mitochondria | 1.1.1.35, 1.1.1.211 | HSD17B10 and HADHA and HADH | 7846063
MAR03279 | 3-oxolinoleoyl-CoA + CoA -> acetyl-CoA + cis,cis-palmito-7,10-dienoyl-CoA | mitochondria | 2.3.1.16, 1.1.1.211 | HADHA and HADHB and ACAA2 | 10407780, 9920399, 7923814, 9568246
MAR03280 | cis,cis-palmito-7,10-dienoyl-CoA + FAD -> FADH2 + trans,cis,cis-2,7,10-hexadecatrienoyl-CoA | mitochondria | 1.3.8.7, 1.3.8.8, 1.3.8.9, 1.3.99.- | ACADVL or ACADL or ACADM or ACAD9 | 8973539, 10407780, 11356167
MAR03281 | H2O + trans,cis,cis-2,7,10-hexadecatrienoyl-CoA -> (3S)-3-hydroxy-cis,cis-palmito-7,10-dienoyl-CoA | mitochondria | 4.2.1.17 | HADHA | 9920399, 9568246, 7923814, 10407780, 7775433, 10407780
MAR03282 | (3S)-3-hydroxy-cis,cis-palmito-7,10-dienoyl-CoA + NAD+ -> 3-oxo-cis,cis-7,10-hexadecadienoyl-CoA + H+ + NADH | mitochondria | 1.1.1.35, 1.1.1.211 | HSD17B10 and HADHA and HADH | 10407780, 7775433
MAR03283 | 3-oxo-cis,cis-7,10-hexadecadienoyl-CoA + CoA -> acetyl-CoA + cis,cis-myristo-5,8-dienoyl-CoA | mitochondria | 2.3.1.16, 1.1.1.211 | HADHA and HADHB and ACAA2 | 10407780, 9568246, 7923814, 9920399, 7775433, 10407780
MAR03284 | cis,cis-myristo-5,8-dienoyl-CoA + FAD -> FADH2 + trans-2-cis,cis-5,8-tetradecatrienoyl-CoA | mitochondria | 1.3.8.7, 1.3.8.8, 1.3.8.9, 1.3.99.- | ACADVL or ACADL or ACADM or ACAD9 | 8973539, 10407780, 11356167
MAR03285 | H2O + trans-2-cis,cis-5,8-tetradecatrienoyl-CoA -> 3(S)-hydroxy-(5Z,8Z)-tetradecadienoyl-CoA | mitochondria | 4.2.1.17 | HADHA | -
MAR03286 | 3(S)-hydroxy-(5Z,8Z)-tetradecadienoyl-CoA + NAD+ -> 3-oxo-cis,cis-5,8-tetradecadienoyl-CoA + H+ + NADH | mitochondria | 1.1.1.35, 1.1.1.211 | HSD17B10 and HADHA and HADH | -
MAR03287 | 3-oxo-cis,cis-5,8-tetradecadienoyl-CoA + CoA -> acetyl-CoA + cis,cis-3,6-dodecadienoyl-CoA | mitochondria | 2.3.1.16, 1.1.1.211 | HADHA and HADHB and ACAA2 | -
cis,cis-3,6-Dodecadienoyl-CoA delta3-cis-delta2-trans-isomerase | cis,cis-3,6-dodecadienoyl-CoA -> trans,cis-lauro-2,6-dienoyl-CoA | mitochondria | 5.3.3.8, 5.3.3.- | ECH1 or ECI1 or ECI2 | 10407780
MAR03290 | H2O + trans,cis-lauro-2,6-dienoyl-CoA -> (3S)-3-hydroxydodec-cis-6-enoyl-CoA | mitochondria | 4.2.1.17 | HADHA or ECHS1 | 9920399, 10407780, 7923814, 9568246
MAR03292 | (3S)-3-hydroxydodec-cis-6-enoyl-CoA + NAD+ -> 3-oxolaur-6-cis-enoyl-CoA + H+ + NADH | mitochondria | 1.1.1.35, 1.1.1.211 | HSD17B10 and HADHA and HADH | -
MAR03293 | 3-oxolaur-6-cis-enoyl-CoA + CoA -> 4-cis-decenoyl-CoA + acetyl-CoA | mitochondria | 2.3.1.16, 1.1.1.211 | HADHA and HADHB and ACAA2 | 7923814, 9920399, 10407780, 9568246
MAR03294 | 4-cis-decenoyl-CoA + FAD -> 2-trans-4-cis-decadienoyl-CoA + FADH2 | mitochondria | 1.3.8.7, 1.3.8.8, 1.3.8.9, 1.3.99.- | ACADVL or ACADL or ACADM or ACAD9 | 8973539, 10407780, 11356167
MAR03298 | (2E)-decenoyl-CoA <-> trans-3-decenoyl-CoA | mitochondria | 5.3.3.8 | ECI1 or ECI2 | 11356164, 7775433

Genes: ACADVL, ACADL, ACADM, ACAD9, HADHA, HSD17B10, HADH, HADHB, ACAA2, ECH1, ECI1, ECI2, ECHS1

Subsystem: Beta oxidation of di-unsaturated fatty acids (n-6) (mitochondrial)